Transport, Outer Membrane Porin in an organism or community that the file does not name
Subsystem of lane122s000542_bin.1.s (franciscozorrilla/soil_auxo), a genome-scale metabolic model of an organism or community that the file does not name. It holds 61 reactions.
The model file names no subsystems; reactions are grouped by the subsystem or pathway that their identifiers have in BiGG, VMH, KEGG or MetaCyc, so a group may be only a fragment of its pathway.

1. LalaDgluMdap (tripeptide) transport via diffusion (extracellular to periplasm) (3PEPTtex)
   L-alanine-D-glutamate-meso-2,6-diaminoheptanedioate [extracellular space] <=> L-alanine-D-glutamate-meso-2,6-diaminoheptanedioate [periplasm]

2. 5-Dehydro-D-gluconate transport via diffusion (extracellular to periplasm) (5DGLCNtex)
   5-Dehydro-D-gluconate [extracellular space] <=> 5-Dehydro-D-gluconate [periplasm]

3. N-Acetyl-D-glucosamine transport via diffusion (extracellular to periplasm) (ACGAtex)
   N-Acetyl-D-glucosamine [extracellular space] <=> N-Acetyl-D-glucosamine [periplasm]

4. Agmatine transport via diffusion (extracellular to periplasm) (AGMtex)
   Agmatine [extracellular space] <=> Agmatine [periplasm]

5. Alpha-ketoglutarate transport via diffusion (extracellular to periplasm) (AKGtex)
   2-Oxoglutarate [extracellular space] <=> 2-Oxoglutarate [periplasm]

6. L-alanine transport via diffusion (extracellular to periplasm) (ALAtex)
   L-Alanine [extracellular space] <=> L-Alanine [periplasm]

7. Butanesulfonate transport via diffusion (extracellular to periplasm) (BUTSO3tex)
   Butanesulfonate [extracellular space] <=> Butanesulfonate [periplasm]

8. Cadmium (Cd+2) transport via diffusion (extracellular to periplasm) (CD2tex)
   Cadmium [extracellular space] <=> Cadmium [periplasm]

9. L-Cysteinylglycine transport via diffusion (extracellular to periplasm) (CGLYtex)
   Cys Gly [extracellular space] <=> Cys Gly [periplasm]

10. Choline transport via diffusion (extracellular to periplasm) (CHLtex)
   Choline [extracellular space] <=> Choline [periplasm]

11. CO2 transport via diffusion (extracellular to periplasm) (CO2tex)
   CO2 [extracellular space] <=> CO2 [periplasm]
   Genes: none (spontaneous)

12. Copper (Cu+1) transport via diffusion (extracellular to periplasm) (CUtex)
   Cu+ [extracellular space] <=> Cu+ [periplasm]

13. L-cysteine transport via diffusion (extracellular to periplasm) (CYStex)
   L-Cysteine [extracellular space] <=> L-Cysteine [periplasm]

14. D-Alanine transport via diffusion (extracellular to periplasm) (DALAtex)
   D-Alanine [extracellular space] <=> D-Alanine [periplasm]

15. D-arabinose transport via diffusion (extracellular to periplasm) (DARBtex)
   D Arabinose [extracellular space] <=> D Arabinose [periplasm]

16. Decanoate transport via diffusion (extracellular to periplasm) (DCAtex)
   Decanoate (n-C10:0) [extracellular space] <=> Decanoate (n-C10:0) [periplasm]

17. Ethanesulfonate transport via diffusion (extracellular to periplasm) (ETHSO3tex)
   Ethanesulfonate [extracellular space] <=> Ethanesulfonate [periplasm]

18. D-fructose transport via diffusion (extracellular to periplasm) (FRUtex)
   D-Fructose [extracellular space] <=> D-Fructose [periplasm]

19. Glycero-3-phosphocholine transport via diffusion (extracellular to periplasm) (G3PCtex)
   Sn-Glycero-3-phosphocholine [extracellular space] <=> Sn-Glycero-3-phosphocholine [periplasm]

20. Glycero-3-phosphoethanolamine transport via diffusion (extracellular to periplasm) (G3PEtex)
   Sn-Glycero-3-phosphoethanolamine [extracellular space] <=> Sn-Glycero-3-phosphoethanolamine [periplasm]

21. Glycerophoglycerol transport via diffusion (extracellular to periplasm) (G3PGtex)
   Glycerophosphoglycerol [extracellular space] <=> Glycerophosphoglycerol [periplasm]

22. Glycero-3-phospho-1-inositol transport via diffusion (extracellular to periplasm) (G3PItex)
   Sn-Glycero-3-phospho-1-inositol [extracellular space] <=> Sn-Glycero-3-phospho-1-inositol [periplasm]

23. Glycerophosphserine transport via diffusion (extracellular to periplasm) (G3PStex)
   Glycerophosphoserine [extracellular space] <=> Glycerophosphoserine [periplasm]

24. D-galactarte transport via diffusion (extracellular to periplasm) (GALCTtex)
   D-Galactarate [extracellular space] <=> D-Galactarate [periplasm]

25. D-glucuronat transport via diffusion (extracellular to periplasm) (GLCURtex)
   D-Glucuronate [extracellular space] <=> D-Glucuronate [periplasm]

26. L-glutamate transport via diffusion (extracellular to periplasm) (GLUtex)
   L-Glutamate [extracellular space] <=> L-Glutamate [periplasm]

27. Glycine betaine transport via diffusion (extracellular to periplasm) (GLYBtex)
   Glycine betaine [extracellular space] <=> Glycine betaine [periplasm]

28. D-glycerate transport via diffusion (extracellular to periplasm) (GLYCAtex)
   (R)-Glycerate [extracellular space] <=> (R)-Glycerate [periplasm]

29. H2O transport via diffusion (extracellular to periplasm) (H2Otex)
   H2O [extracellular space] <=> H2O [periplasm]
   Genes: none (spontaneous)

30. H2s transport via diffusion (extracellular to periplasm) (H2Stex)
   Hydrogen sulfide [extracellular space] <=> Hydrogen sulfide [periplasm]

31. 3-hydroxycinnamic acid transport via diffusion (extracellular to periplasm) (HCINNMtex)
   3-hydroxycinnamic acid [extracellular space] <=> 3-hydroxycinnamic acid [periplasm]

32. L-histidine transport via diffusion (extracellular to periplasm) (HIStex)
   L-Histidine [extracellular space] <=> L-Histidine [periplasm]

33. Hexanoate transport via diffusion (extracellular to periplasm) (HXAtex)
   Hexanoate (n-C6:0) [extracellular space] <=> Hexanoate (n-C6:0) [periplasm]

34. L-idonate transport via diffusion (extracellular to periplasm) (IDONtex)
   L-Idonate [extracellular space] <=> L-Idonate [periplasm]

35. L-isoleucine transport via diffusion (extracellular to periplasm) (ILEtex)
   L-Isoleucine [extracellular space] <=> L-Isoleucine [periplasm]

36. Isethionate transport via diffusion (extracellular to periplasm) (ISETACtex)
   Isethionic acid [extracellular space] <=> Isethionic acid [periplasm]

37. L-leucine transport via diffusion (extracellular to periplasm) (LEUtex)
   L-Leucine [extracellular space] <=> L-Leucine [periplasm]

38. Melibiose transport via diffusion (extracellular to periplasm) (MELIBtex)
   Melibiose [extracellular space] <=> Melibiose [periplasm]

39. Methanol transport via diffusion (extracellular to periplasm) (MEOHtex)
   Methanol [extracellular space] <=> Methanol [periplasm]
   Genes: none (spontaneous)

40. D-methionine transport via diffusion (extracellular to periplasm) (METDtex)
   D-Methionine [extracellular space] <=> D-Methionine [periplasm]

41. L-methionine transport via diffusion (extracellular to periplasm) (METtex)
   L-Methionine [extracellular space] <=> L-Methionine [periplasm]

42. Methanesulfonate transport via diffusion (extracellular to periplasm) (MSO3tex)
   Methanesulfonate [extracellular space] <=> Methanesulfonate [periplasm]

43. Ammonia transport via diffusion (extracellular to periplasm) (NH4tex)
   Ammonium [extracellular space] <=> Ammonium [periplasm]
   Genes: none (spontaneous)

44. Nickel transport via diffusion (extracellular to periplasm) (NI2tex)
   Nickel [extracellular space] <=> Nickel [periplasm]

45. Nitrite transport via diffusion (extracellular to periplasm) (NO2tex)
   Nitrite [extracellular space] <=> Nitrite [periplasm]

46. Oxygen transport via diffusion (extracellular to periplasm) (O2tex)
   O2 [extracellular space] <=> O2 [periplasm]
   Genes: none (spontaneous)

47. Octanoate transport via diffusion (extracellular to periplasm) (OCTAtex)
   Octanoate (n-C8:0) [extracellular space] <=> Octanoate (n-C8:0) [periplasm]

48. Ornithine transport via diffusion (extracellular to periplasm) (ORNtex)
   Ornithine [extracellular space] <=> Ornithine [periplasm]

49. L-Prolinylglycine transport via diffusion (extracellular to periplasm) (PROGLYtex)
   L-Prolinylglycine [extracellular space] <=> L-Prolinylglycine [periplasm]

50. Putrescine transport via diffusion (extracellular to periplasm) (PTRCtex)
   Putrescine [extracellular space] <=> Putrescine [periplasm]

51. Raffinose transport transport via diffusion extracellular to periplasm (RAFFtex)
   Raffinose [extracellular space] <=> Raffinose [periplasm]

52. Ribose transport via diffusion (extracellular to periplasm) (RIBtex)
   D-Ribose [extracellular space] <=> D-Ribose [periplasm]

53. Shikimate transport via diffusion (extracellular to periplasm) (SKMtex)
   Shikimate [extracellular space] <=> Shikimate [periplasm]

54. Sulfoaceate transport via diffusion (extracellular to periplasm) (SULFACtex)
   Sulfoacetate [extracellular space] <=> Sulfoacetate [periplasm]

55. Taurine transport via diffusion (extracellular to periplasm) (TAURtex)
   Taurine [extracellular space] <=> Taurine [periplasm]

56. Tetrathionate transport via diffusion extracellular to periplasm (TETtex)
   Tetrathionate [extracellular space] <=> Tetrathionate [periplasm]

57. Thiamine transport via diffusion (extracellular to periplasm) (THMtex)
   Thiamin [extracellular space] <=> Thiamin [periplasm]

58. Trehalose transport via diffusion (extracellular to periplasm) (TREtex)
   Trehalose [extracellular space] <=> Trehalose [periplasm]

59. L-valine transport via diffusion (extracellular to periplasm) (VALtex)
   L-Valine [extracellular space] <=> L-Valine [periplasm]

60. D-xylose transport via diffusion (extracellular to periplasm) (XYLtex)
   D-Xylose [extracellular space] <=> D-Xylose [periplasm]

61. Copper (Cu+2) transport via diffusion (extracellular to periplasm) (CU2tex)
   Copper [extracellular space] <=> Copper [periplasm]